output_orthofinder_from_HS (PaulineGHG/aucomana): pyruvate fermentation to propanoate I
Organism: an organism or community that the file does not name
4 reactions and 11 genes.

1. fumarate hydratase
   (S)-malate <=> H2O + fumarate  (cytosol)
   Genes: (c5127) or (c2003) or (c2004)

2. fumarate reductase, D subunit
   a menaquinol + fumarate <=> a menaquinone + succinate  (cytosol)
   Genes: (c5242) or (c5240) or (c5241) or (c5239)

3. malate dehydrogenase (oxaloacetate-decarboxylating)
   (S)-malate + NAD+ <=> oxaloacetate + NADH + H+  (cytosol)
   Genes: (c3991) or (c0885) or (c1912)

4. methylmalonyl-CoA mutase
   (R)-methylmalonyl-CoA <=> succinyl-CoA  (cytosol)
   Genes: c3498

Genes: c5127, c2003, c2004, c3991, c0885, c1912, c3498, c5242, c5240, c5241, c5239